Unassigned in Clostridium viride DSM 6836
Subsystem of AGORA 1.03 Clostridium viride DSM 6836, a genome-scale metabolic model of Clostridium viride DSM 6836. It holds 6 reactions and 6 genes.

- ATP + proton + propionate -> Propinol adenylate + Diphosphate in the cytosol. Propanoate:CoA ligase (AMP-forming) irreversible, encoded by g.240353.CDS.2282.
- Propinol adenylate + Coenzyme A <-> AMP + proton + Propanoyl-CoA in the cytosol. Propinol Adenylate:Coa Ligase (AMP-Forming) Ec:6.2.1.17 Ec:6.2.1.1, encoded by g.240353.CDS.2282.
- D-Glyceraldehyde + Water + Nicotinamide adenine dinucleotide <-> D-glycerate + 2 proton + Nicotinamide adenine dinucleotide - reduced in the cytosol. D-Glyceraldehyde:NAD+ Oxidoreductase Ec:1.2.1.3, encoded by g.240353.CDS.1528.
- ATP + D-glycerate -> 3-Phospho-D-glycerate + ADP + proton in the cytosol. ATP:(R)-Glycerate 3-Phosphotransferase Ec:2.7.1.31, encoded by (g.240353.CDS.58 or g.240353.CDS.2030) or g.240353.CDS.2212.
- Isocitrate + Nicotinamide adenine dinucleotide phosphate <-> oxalatosuccinate(3-) + proton + Nicotinamide adenine dinucleotide phosphate - reduced in the cytosol. Isocitrate:NADP+ Oxidoreductase (Decarboxylating) Ec:1.1.1.42, encoded by g.240353.CDS.721.
- oxalatosuccinate(3-) + proton -> 2-Oxoglutarate + carbon dioxide in the cytosol. Oxalosuccinate:NADP+ Oxidoreductase (Decarboxylating) Ec:1.1.1.42, encoded by g.240353.CDS.721.